The Consensus Genome-Scale Metabolic Model of Yeast (hongzhonglu/digital_cell_course), a genome-scale metabolic model of Saccharomyces cerevisiae S288C: subsystems with one or two reactions

Biotin metabolism
- H+ + L-alanine + pimeloyl-CoA => 8-amino-7-oxononanoate + CO2 + CoA in the cytoplasm. 8-amino-7-oxononanoate synthase, no gene assigned. PMID 16269718. model.S(601,77) curated (PR #222)
- 8-amino-7-oxononanoate + S-adenosyl-L-methionine <=> 7,8-diaminononanoate + S-adenosyl-4-methylthio-2-oxobutanoate in the cytoplasm. adenosylmethionine-8-amino-7-oxononanoate transaminase (EC 2.6.1.62), encoded by BIO3.

Transport [e, ce]
- zymosterol [extracellular] <=> zymosterol [cell envelope]. zymosterol transport, encoded by PDR11 or AUS1. PMID 12077145.

Propanoate metabolism
- dihydroxyacetone phosphate => methylglyoxal + phosphate in the cytoplasm. methylglyoxal synthase, no gene assigned.

Superoxide metabolism
- 2 H+ + 2 superoxide => hydrogen peroxide + oxygen in the mitochondrion. superoxide:superoxide oxidoreductase (EC 1.15.1.1), encoded by SOD2. added after new annotation (PR #142) | rxnDirection curated (PR #227)
- 2 H+ + 2 superoxide => hydrogen peroxide + oxygen in the cytoplasm. superoxide:superoxide oxidoreductase (EC 1.15.1.1), encoded by SOD1. added after new annotation (PR #142) | rxnDirection curated (PR #227)

Transport [m, v]
- Zn(2+) [mitochondrion] <=> Zn(2+) [vacuole]. Zinc transporter YKE4, encoded by ZRC1 or COT1. added after new annotation (PR #142)

Other
- NADP(+) + (S)-benzoin <=> H+ + NADPH + benzil in the cytoplasm. Benzil reductase ((S)-benzoin forming) IRC24 (EC 1.1.1.320) (Increased recombination centers protein 24), encoded by IRC24. added after new annotation (PR #142)

Cellular response to anaerobic conditions
- fumarate + H+ + NADH => NAD + succinate in the mitochondrion. succinate:NAD+ oxidoreductase (EC 1.3.1.6), encoded by OSM1. added after new annotation (PR #142) | rxnDirection curated (PR #227)

Lipoic acid metabolism
- octanoyl-ACP + Apoprotein <=> ACP1 + Protein N6-(octanoyl)lysine in the mitochondrion. octanoyl-[acp]:protein N6-octanoyltransferase (EC 2.3.1.181), encoded by LIP2. added after new annotation (PR #142)
- Apoprotein + Lipoyl-[acp] <=> ACP1 + Protein N6-(lipoyl)lysine in the mitochondrion. lipoyl-[acp]:protein N6-lipoyltransferase (EC 2.3.1.181), encoded by LIP2. added after new annotation (PR #142)

Ascorbate and aldarate metabolism
- 2 H2O + NAD + D-Glucuronolactone => 3 H+ + NADH + D-Glucarate in the cytoplasm. D-Glucuronolactone:NAD+ oxidoreductase (EC 1.2.1.3), encoded by HFD1. added after new annotation (PR #142) | rxnDirection curated (PR #227)
- H2O + NAD + 4-Trimethylammoniobutanal <=> 2 H+ + NADH + 4-Trimethylammoniobutanoate in the cytoplasm. 4-Trimethylammoniobutanal:NAD+ 1-oxidoreductase; 4-Trimethylammoniobutanal:NAD+ oxidoreductase (EC 1.2.1.3), encoded by HFD1. added after new annotation (PR #142) | model.S(601,3658) curated (PR #222)

Insect hormone biosynthesis
- H2O + NAD + 2-trans,6-trans-Farnesal <=> 2 H+ + NADH + Farnesoic acid in the cytoplasm. farnesal:NAD+ oxidoreductase (EC 1.2.1.3), encoded by HFD1. added after new annotation (PR #142) | model.S(601,3668) curated (PR #222)

Taurine and hypotaurine metabolism
- H2O + cysteamine S-phosphate => phosphate + cysteamine in the cytoplasm. alkaline phosphatase (EC 3.1.3.-), no gene assigned. added after the Biolog update (PR #149); rhea:37251;cysteamine S-phosphate_P Source
- oxygen + cysteamine => H+ + hypotaurine in the cytoplasm. Cysteamine:oxygen oxidoreductase (EC 1.13.11.19), no gene assigned. added after the Biolog update (PR #149); rhea:14409;cysteamine S-phosphate_P Source